One subsystem of Path2Models BMID000000140836, a genome-scale metabolic model of Kluyveromyces lactis (strain ATCC 8585 / CBS 2359 / DSM 70799 / NBRC 1267 / NRRL Y-1140 / WM37): 14 reactions and 11 genes.
The model assigns no subsystems; reactions are grouped by the KEGG pathway of their KEGG reaction, so a group may be only a fragment of its pathway. Arrows are two-way because the pipeline did not curate directions.

1. D-glyceraldehyde-3-phosphate aldose-ketose-isomerase, EC 5.3.1.1
   glycerone phosphate <=> D-glyceraldehyde 3-phosphate  (intracellular)
   Genes: KLLA0F18832g
   KEGG R01015

2. ATP:1D-myo-inositol-1,4,5-trisphosphate 6-phosphotransferase, EC 2.7.1.134, 2.7.1.151
   H(+) + ADP + myo-inositol 1,3,4,5,6-pentakisphosphate(10-) <=> 1D-myo-inositol 1,4,5,6-tetrakisphosphate(8-) + ATP  (intracellular)
   Genes: KLLA0D17402g
   KEGG R05801

3. ATP:1D-myo-inositol-1,4,5-trisphosphate 6-phosphotransferase, EC 2.7.1.151
   H(+) + 1D-myo-inositol 1,4,5,6-tetrakisphosphate(8-) + ADP <=> 1D-myo-inositol 1,4,5-trisphosphate + ATP  (intracellular)
   Genes: KLLA0D17402g
   KEGG R05800

4. D-myo-Inositol-1,4,5-trisphosphate 5-phosphohydrolase, EC 3.1.3.56
   H2O + 1D-myo-inositol 1,4,5-trisphosphate <=> 1D-myo-inositol 1,4-bisphosphate(4-) + phosphate  (intracellular)
   Genes: KLLA0D13860g
   KEGG R03394

5. 1-Phosphatidyl-1D-myo-inositol-4,5-bisphosphate inositoltrisphosphohydrolase, EC 3.1.4.11
   H2O + 1-phosphatidyl-1D-myo-inositol 3,4-bisphosphate <=> H(+) + 1D-myo-inositol 1,4,5-trisphosphate + 1,2-diacyl-sn-glycerol  (intracellular)
   Genes: KLLA0D00638g
   KEGG R03435

6. D-myo-Inositol 1,3,4,5-tetrakisphosphate 5-phosphohydrolase, EC 3.1.3.56
   H2O + 1D-myo-inositol 1,3,4,5-tetrakisphosphate(8-) <=> 1D-myo-inositol 1,3,4-trisphosphate(6-) + phosphate  (intracellular)
   Genes: KLLA0D13860g
   KEGG R03430

7. 1D-myo-inositol-3-phosphate lyase (isomerizing), EC 5.5.1.4
   beta-D-glucose 6-phosphate(2-) <=> 1D-myo-inositol 3-phosphate(2-)  (intracellular)
   Genes: KLLA0D16412g
   KEGG R07324

8. ATP:1-phosphatidyl-1D-myo-inositol-4-phosphate 5-phosphotransferase, EC 2.7.1.154, 2.7.1.68
   H(+) + 1-phosphatidyl-1D-myo-inositol 3,4-bisphosphate + ADP <=> 1-phosphatidyl-1D-myo-inositol 4-phosphate + ATP  (intracellular)
   Genes: KLLA0A04301g
   KEGG R03469, R05795

9. ATP:1-Phosphatidyl-1D-myo-inositol 4-phosphotransferase, EC 2.7.1.67
   H(+) + 1-phosphatidyl-1D-myo-inositol 4-phosphate + ADP <=> ATP + a 1-phosphatidyl-1D-myo-inositol  (intracellular)
   Genes: KLLA0C02387g or KLLA0C17292g
   KEGG R03361

10. ATP:1-phosphatidyl-1D-myo-inositol 3-phosphotransferase, EC 2.7.1.137
   H(+) + 1-phosphatidyl-1D-myo-inositol 5-phosphate(3-) + ADP <=> ATP + a 1-phosphatidyl-1D-myo-inositol  (intracellular)
   Genes: KLLA0D18645g
   KEGG R03362

11. CDP-diacylglycerol:myo-inositol 3-phosphatidyltransferase, EC 2.7.8.11
   H(+) + CMP + a 1-phosphatidyl-1D-myo-inositol <=> myo-inositol + a CDP-diacylglycerol  (intracellular)
   Genes: KLLA0D15037g
   KEGG R01802

12. 1-Phosphatidyl-1D-myo-inositol 3-phosphate 3-phosphohydrolase, EC 3.1.3.-, 3.1.3.64
   H2O + 1-phosphatidyl-1D-myo-inositol 5-phosphate(3-) <=> a 1-phosphatidyl-1D-myo-inositol + phosphate  (intracellular)
   Genes: KLLA0D18645g
   KEGG R03363

13. Phosphatidyl-myo-inositol-4,5-bisphosphate 4-phosphohydrolase, EC 3.1.3.36, 3.1.3.64
   H2O + 1-phosphatidyl-1D-myo-inositol 3,4-bisphosphate <=> 1-phosphatidyl-1D-myo-inositol 4-phosphate + phosphate  (intracellular)
   Genes: KLLA0A04301g
   KEGG R04404, R06875

14. ATP:1-phosphatidyl-1D-myo-inositol-3-phosphate 5-phosphotransferase, EC 2.7.1.150
   H(+) + ADP + 1-phosphatidyl-1D-myo-inositol 3,5-bisphosphate <=> ATP + 1-phosphatidyl-1D-myo-inositol 5-phosphate(3-)  (intracellular)
   Genes: KLLA0D04598g
   KEGG R05802

Subsystem: Inositol phosphate metabolism